# Sulfur relay system - Limnohabitans sp. INBF002
KEGG pathway limi04122
Organism: Limnohabitans sp. INBF002 (Prokaryotes > Bacteria > Betaproteobacteria > Limnohabitans)
The steps and any description are KEGG's general ones. This genome's genes are matched to them by orthology.
Only part of this genome's gene assignments is listed here.
Class: Genetic Information Processing > Folding, sorting and degradation

[Interactions and regulation (reference wiring, genes placed by orthology)]
  moaD activates moaE.

[Genes]
  trmU (LINBF2_24170): tRNA-uridine 2-sulfurtransferase [K00566; EC 2.8.1.13]
  moaE (LINBF2_09560): molybdopterin synthase catalytic subunit [K03635; EC 2.8.1.12]
  moaD (LINBF2_09550): sulfur-carrier protein [K03636]
  moaC (LINBF2_25040): cyclic pyranopterin monophosphate synthase [K03637; EC 4.6.1.17]
  moaA (LINBF2_14090): GTP 3',8-cyclase [K03639; EC 4.1.99.22]
  mogA (LINBF2_07590): molybdopterin adenylyltransferase [K03831; EC 2.7.7.75]
  iscS (LINBF2_09960): cysteine desulfurase [K04487; EC 2.8.1.7]
